Model Exported from COBRA Toolbox (emilpaulitz/PCM): MetaCyc:pyrimidine ribonucleosides salvage I
Organism: an organism or community that the file does not name
5 reactions and 2 genes.

1. ATP:cytidine 5'-phosphotransferase (R00513_EXP_1), EC 2.7.1.213, 2.7.1.48
   Adenosine 5-triphosphate + Cytidine + 0.0537798 prot_Q9LK34 -> Adenosine 5-diphosphate + H+, proton + Cytidine 5-monophosphate  (chloroplast)
   Genes: At3g27190
   Note: Imported from aragem model, gpr from Uniprot

2. cytidine aminohydrolase (R01878), EC 3.5.4.5
   H2O, water + H+, proton + Cytidine + 0.447453 prot_standard -> Uridine + Ammonia  (chloroplast)
   Note: Evidence and GPR from Uniprot or BRENDA

3. ATP:uridine 5'-phosphotransferase (R00964_EXP_1), EC 2.7.1.213, 2.7.1.48
   Adenosine 5-triphosphate + Uridine + 0.0537798 prot_Q9LK34 -> Adenosine 5-diphosphate + H+, proton + Uridine 5-phosphate  (chloroplast)
   Genes: At3g27190
   Note: Imported from aragem model, gpr from Uniprot

4. ATP:uridine 5'-phosphotransferase (R00964_EXP_2), EC 2.7.1.213, 2.7.1.48
   Adenosine 5-triphosphate + Uridine + 0.053998 prot_Q9FKS0 -> Adenosine 5-diphosphate + H+, proton + Uridine 5-phosphate  (chloroplast)
   Genes: At5g40870
   Note: Imported from aragem model, gpr from Uniprot

5. ATP:cytidine 5'-phosphotransferase (R00513_EXP_2), EC 2.7.1.213, 2.7.1.48
   Adenosine 5-triphosphate + Cytidine + 0.053998 prot_Q9FKS0 -> Adenosine 5-diphosphate + H+, proton + Cytidine 5-monophosphate  (chloroplast)
   Genes: At5g40870
   Note: Imported from aragem model, gpr from Uniprot

Genes: At3g27190, At5g40870